Organism: Saccharomyces cerevisiae
Category: Metabolite Pathway / Metabolic

## Summary
The biosynthesis of cardiolipin (CL) begins in the endoplasmic reticulum. Glycerone phosphate interacts with an NADPH resulting in the release of NADP and glycerol 3-phosphate. Glycerol 3-phosphate reacts with glycerol-3-phosphate O-acyltransferase resulting in the release of 1-acyl-sn-glycerol 3-phosphate (lysophosphatidic acid or LysoPA). The resulting compound reacts with an acyl-CoA via lysophosphatidate acyltransferase, resulting in the release of a phosphatidic acid (PA or 1,2-diacyl-sn-glycerol 3-phosphate). Phosphatidic acid is transported to the mitochondrial outer membrane. Once in, it gets transported into the mitochondrial inner membrane. The phosphatidic acid reacts with cytidine triphosphate through a phosphatidate cytidyltransferase resulting in the release of a CDP-diacylglycerol (CDP-DG). The resulting compound reacts with a glycerol 3-phosphate through a CDP-diacylglycerol-glycerol-3-phosphate 3-phosphatidyltransferase resulting in the release of cytidine monophosphate and phosphatidylglycerophosphate (PGP). PGP reacts with phosphatidylglycerophosphatase GEP4 resulting in the release of phosphatidylglycerol (PG). PG reacts with a CDP-DG through a cardiolipin synthase resulting in the release of CL and cytidine monophosphate. Cardiolipin remodelling begins with the removal of an acyl chain to form 1-monolysocardiolipin (1-MLCL) via the lipase Cld1p. This is followed by the enzyme Taz1p transferring an acyl chain from a phospholipid (e.g. phosphatidylcholine) to reform cardiolipin.

## Steps
1. Hydrogen Ion + Glycerone phosphate + NADPH => NADP + Glycerol 3-phosphate
2. (2E)-Hexadecenoyl-CoA + Glycerol 3-phosphate => Coenzyme A + 1-palmitoylglycerol 3-phosphate; enzyme: Glycerol-3-phosphate O-acyltransferase (GPT2, SCT1)
3. Palmityl-CoA + 1-palmitoylglycerol 3-phosphate => Coenzyme A + PA(14:1(9Z)/15:0); enzyme: oleoyl-CoA: lysophosphatidate acyltransferase (LOA1, ALE1, TGL4, SLC1, TGL5)
4. Transport: PA(14:1(9Z)/15:0) [Endoplasmic Reticulum] => PA(14:1(9Z)/15:0) [Mitochondrial Outer Membrane]; transporter: ERMES COMPLEX (MMM1, MDM12, MDM10, MDM34)
5. Transport: PA(14:1(9Z)/15:0) [Mitochondrial Outer Membrane] => PA(14:1(9Z)/15:0) [Inner Membrane]; transporter: Ups1/Mdm35p heterodimer (UPS1, MDM35)
6. Cytidine triphosphate + Hydrogen Ion + PA(14:1(9Z)/15:0) => CDP-DG(14:1(9Z)/15:0) + Pyrophosphate; enzyme: Phosphatidate cytidylyltransferase (CDS1, TAM41); EC 2.7.7.41
7. CDP-DG(14:1(9Z)/15:0) + Glycerol 3-phosphate => Cytidine monophosphate + PGP(16:0/16:0) + Hydrogen Ion; enzyme: CDP-diacylglycerol--glycerol-3-phosphate 3-phosphatidyltransferase (PGS1); EC 2.7.8.5
8. Water + PGP(16:0/16:0) => PG(16:0/16:0) + Phosphate; enzyme: Phosphatidylglycerophosphatase GEP4, mitochondrial (GEP4); EC 3.1.3.27
9. PG(16:0/16:0) + CDP-DG(15:1(9Z)/22:1(9Z)) => Cytidine monophosphate + Hydrogen Ion + CL(14:1(9Z)/15:0/15:1(9Z)/22:1(9Z)); enzyme: Cardiolipin synthase (CMP-forming) (CRD1); EC 2.7.8.41
10. CL(14:1(9Z)/15:0/15:1(9Z)/22:1(9Z)) => CL(14:1(9Z)/15:0/15:1(9Z)/22:1(9Z)) (the change is not specified)
11. CL(14:1(9Z)/15:0/15:1(9Z)/22:1(9Z)) => 1-MLCL(0:0/14:1(9Z)/15:0/15:1(9Z)); enzyme: lipase Cldp1 (CENPK1137D_3078)
12. 1-MLCL(0:0/14:1(9Z)/15:0/15:1(9Z)) => 2-MLCL(14:1(9Z)/15:0/15:1(9Z)/0:0)
13. 2-MLCL(14:1(9Z)/15:0/15:1(9Z)/0:0) => 2-MLCL(14:1(9Z)/15:0/15:1(9Z)/0:0) (the change is not specified)
14. 2-MLCL(14:1(9Z)/15:0/15:1(9Z)/0:0) => CL(14:1(9Z)/15:0/15:1(9Z)/22:1(9Z)); enzyme: transacylase Taz1p (CENPK1137D_1833)

## Proteins
Glycerol-3-phosphate O-acyltransferase 2 (GPT2, P36148); Glycerol-3-phosphate O-acyltransferase 1 (SCT1, P32784); acyl-CoA:lyso-phospholipid acyltransferase (ALE1, Q08548); Probable 1-acyl-sn-glycerol-3-phosphate acyltransferase (SLC1, P33333); Lipase 4 (TGL4, P36165); Lysophosphatidic acid:oleoyl-CoA acyltransferase 1 (LOA1, Q06508); Lipase 5 (TGL5, Q12043); CDP-diacylglycerol--glycerol-3-phosphate 3-phosphatidyltransferase (PGS1, P25578); Phosphatidate cytidylyltransferase, mitochondrial (TAM41, P53230); Phosphatidylglycerophosphatase GEP4, mitochondrial (GEP4, P38812); Protein UPS1, mitochondrial (UPS1, Q05776); Mitochondrial distribution and morphology protein 34 (MDM34, P53083); Phosphatidate cytidylyltransferase (CDS1, P38221); Mitochondrial distribution and morphology protein 35 (MDM35, O60200); Maintenance of mitochondrial morphology protein 1 (MMM1, P41800); Mitochondrial distribution and morphology protein 10 (MDM10, P18409); Mitochondrial distribution and morphology protein 12 (MDM12, Q92328); Cardiolipin synthase (CMP-forming) (CRD1, Q07560); lipase Cldp1 (CENPK1137D_3078, N1P9W4); transacylase Taz1p (CENPK1137D_1833, N1NWI7)

## Metabolites
(2E)-Hexadecenoyl-CoA; 1-MLCL(0:0/14:1(9Z)/15:0/15:1(9Z)); 1-palmitoylglycerol 3-phosphate; 2-MLCL(14:1(9Z)/15:0/15:1(9Z)/0:0); CDP-DG(14:1(9Z)/15:0); CDP-DG(15:1(9Z)/22:1(9Z)); CL(14:1(9Z)/15:0/15:1(9Z)/22:1(9Z)); Coenzyme A; Cytidine monophosphate; Cytidine triphosphate; Glycerol 3-phosphate; Glycerone phosphate; Hydrogen Ion; NADP; NADPH; PA(14:1(9Z)/15:0); PG(16:0/16:0); PGP(16:0/16:0); Palmityl-CoA; Phosphate; Pyrophosphate; Water

## References
PMID 8196651, PMID 7961476, PMID 15210723, PMID 7476212, PMID 8789261, PMID 9169874, PMID 11544256, PMID 8196765, PMID 24374639, PMID 7608137, PMID 1332308, PMID 8972579, PMID 8203164

Pathway: Cardiolipin Biosynthesis CL(14:1(9Z)/15:0/15:1(9Z)/22:1(9Z)) (SMP0009900, PW010758)